Cardiolipin Biosynthesis CL(i-13:0/a-13:0/a-25:0/a-25:0) (SMP0055358, PW056275)

Organism: Homo sapiens
Category: Disease

Summary:
Cardiolipin (CL) is an important component of the inner mitochondrial membrane where it constitutes about 20% of the total lipid composition. It is essential for the optimal function of numerous enzymes that are involved in mitochondrial energy metabolism. (Wikipedia) Cardiolipin biosynthesis occurs mainly in the mitochondria, but there also exists an alternative synthesis route for CDP-diacylglycerol that takes place in the endoplasmic reticulum. This second route may supplement this pathway. All membrane-localized enzymes are coloured dark green in the image. First, dihydroxyacetone phosphate (or glycerone phosphate) from glycolysis is used by the cytosolic enzyme glycerol-3-phosphate dehydrogenase [NAD(+)] to synthesize sn-glycerol 3-phosphate. Second, the mitochondrial outer membrane enzyme glycerol-3-phosphate acyltransferase esterifies an acyl-group to the sn-1 position of sn-glycerol 3-phosphate to form 1-acyl-sn-glycerol 3-phosphate (lysophosphatidic acid or LPA). Third, the enzyme 1-acyl-sn-glycerol-3-phosphate acyltransferase converts LPA into phosphatidic acid (PA or 1,2-diacyl-sn-glycerol 3-phosphate) by esterifying an acyl-group to the sn-2 position of the glycerol backbone. PA is then transferred to the inner mitochondrial membrane to continue cardiolipin synthesis. Fourth, magnesium-dependent phosphatidate cytidylyltransferase catalyzes the conversion of PA into CDP-diacylglycerol. Fifth, CDP-diacylglycerol--glycerol-3-phosphate 3-phosphatidyltransferase synthesizes phosphatidylglycerophosphate (PGP). Sixth, phosphatidylglycerophosphatase and protein-tyrosine phosphatase dephosphorylates PGP to form phosphatidylglycerol (PG). Last, cardiolipin synthase catalyzes the synthesis of cardiolipin by transferring a phosphatidyl group from a second CDP-diacylglycerol to PG. It requires a divalent metal cation cofactor. Newly synthesized cardiolipins undergo remodeling, a process carried out by the enzyme tafazzin. A mutated tafazzin gene disrupts this post-synthetic remodeling and causes Barth syndrome (BTHS), an X-linked human disease (PMID: 16973164). BTHS patients seem to lack acyl specificity and consequently, many potential cardiolipin species can exist (PMID: 16226238).

Steps:
1. NADH + Dihydroxyacetone phosphate + Hydrogen Ion => NAD + Glycerol 3-phosphate; catalyst: Glycerol-3-phosphate dehydrogenase [NAD(+)], cytoplasmic (GPD1)
2. Isotridecanoyl-CoA + Glycerol 3-phosphate => Coenzyme A + LPA(i-13:0/0:0); catalyst: Glycerol-3-phosphate acyltransferase 1, mitochondrial (GPAM)
3. Anteisotridecanoyl-CoA + LPA(i-13:0/0:0) => Coenzyme A + PA(i-13:0/a-13:0); catalyst: 1-acyl-sn-glycerol-3-phosphate acyltransferase epsilon (AGPAT5)
4. Cytidine triphosphate + PA(i-13:0/a-13:0) => CDP-DG(i-13:0/a-13:0) + Pyrophosphate; catalyst: Phosphatidate cytidylyltransferase 2 (CDS2); EC 2.7.7.41
5. CDP-DG(i-13:0/a-13:0) + Glycerol 3-phosphate => Cytidine monophosphate + PGP(i-13:0/a-13:0); catalyst: CDP-diacylglycerol--glycerol-3-phosphate 3-phosphatidyltransferase, mitochondrial (PGS1); EC 2.7.8.5
6. PGP(i-13:0/a-13:0) + Water => PG(i-13:0/a-13:0) + Phosphate; catalyst: Phosphatidylglycerophosphatase and protein-tyrosine phosphatase 1 (PTPMT1)
7. PG(i-13:0/a-13:0) + CDP-DG(a-25:0/a-25:0) => Cytidine monophosphate + CL(i-13:0/a-13:0/a-25:0/a-25:0); catalyst: Cardiolipin synthase (CRLS1)

Linked pathways:
Glycolysis via Dihydroxyacetone phosphate

Proteins:
Phosphatidate cytidylyltransferase 2 (CDS2, O95674); Cardiolipin synthase (CRLS1, Q9UJA2); CDP-diacylglycerol--glycerol-3-phosphate 3-phosphatidyltransferase, mitochondrial (PGS1, Q32NB8); Glycerol-3-phosphate acyltransferase 1, mitochondrial (GPAM, Q9HCL2); Glycerol-3-phosphate dehydrogenase [NAD(+)], cytoplasmic (GPD1, P21695); Phosphatidylglycerophosphatase and protein-tyrosine phosphatase 1 (PTPMT1, Q8WUK0); 1-acyl-sn-glycerol-3-phosphate acyltransferase epsilon (AGPAT5, Q9NUQ2)

Metabolites:
Anteisotridecanoyl-CoA; CDP-DG(a-25:0/a-25:0); CDP-DG(i-13:0/a-13:0); CL(i-13:0/a-13:0/a-25:0/a-25:0); Coenzyme A; Cytidine monophosphate; Cytidine triphosphate; Dihydroxyacetone phosphate; Glycerol 3-phosphate; Hydrogen Ion; Isotridecanoyl-CoA; LPA(i-13:0/0:0); NAD; NADH; PA(i-13:0/a-13:0); PG(i-13:0/a-13:0); PGP(i-13:0/a-13:0); Phosphate; Pyrophosphate; Water

References:
PMID 16678169, PMID 21173190, PMID 22409430, PMID 18238778, PMID 16460752, PMID 24549054, PMID 7772607, PMID 14702039, PMID 17974005